Cardiolipin Biosynthesis CL(16:0/19:0/i-22:0/a-25:0) (SMP0206906)

Organism: Homo sapiens
Category: Metabolite Pathway / Metabolic

Summary
Cardiolipin (CL) is an important component of the inner mitochondrial membrane where it constitutes about 20% of the total lipid composition. It is essential for the optimal function of numerous enzymes that are involved in mitochondrial energy metabolism (Wikipedia). Cardiolipin biosynthesis occurs mainly in the mitochondria, but there also exists an alternative synthesis route for CDP-diacylglycerol that takes place in the endoplasmic reticulum. This second route may supplement this pathway. All membrane-localized enzymes are coloured dark green in the image. First, dihydroxyacetone phosphate (or glycerone phosphate) from glycolysis is used by the cytosolic enzyme glycerol-3-phosphate dehydrogenase [NAD(+)] to synthesize sn-glycerol 3-phosphate. Second, the mitochondrial outer membrane enzyme glycerol-3-phosphate acyltransferase esterifies an acyl-group to the sn-1 position of sn-glycerol 3-phosphate to form 1-acyl-sn-glycerol 3-phosphate (lysophosphatidic acid or LPA). Third, the enzyme 1-acyl-sn-glycerol-3-phosphate acyltransferase converts LPA into phosphatidic acid (PA or 1,2-diacyl-sn-glycerol 3-phosphate) by esterifying an acyl-group to the sn-2 position of the glycerol backbone. PA is then transferred to the inner mitochondrial membrane to continue cardiolipin synthesis. Fourth, magnesium-dependent phosphatidate cytidylyltransferase catalyzes the conversion of PA into CDP-diacylglycerol. Fifth, CDP-diacylglycerol--glycerol-3-phosphate 3-phosphatidyltransferase synthesizes phosphatidylglycerophosphate (PGP). Sixth, phosphatidylglycerophosphatase and protein-tyrosine phosphatase dephosphorylates PGP to form phosphatidylglycerol (PG). Last, cardiolipin synthase catalyzes the synthesis of cardiolipin by transferring a phosphatidyl group from a second CDP-diacylglycerol to PG. It requires a divalent metal cation cofactor.

Reactions among these elements
1. Dihydroxyacetone phosphate + NADH => Glycerol 3-phosphate + NAD; enzyme: Glycerol-3-phosphate dehydrogenase [NAD(+)], cytoplasmic (GPD1)

Proteins
Glycerol-3-phosphate dehydrogenase [NAD(+)], cytoplasmic (GPD1, P21695); 1-Acyl-sn-glycerol-3-phosphate acyltransferase epsilon (AGPAT5, Q9NUQ2); Phosphatidate cytidylyltransferase 2 (CDS2, O95674); CDP-diacylglycerol--glycerol-3-phosphate 3-phosphatidyltransferase, mitochondrial (PGS1, Q32NB8); Phosphatidylglycerophosphatase and protein-tyrosine phosphatase 1 (PTPMT1, Q8WUK0); Cardiolipin synthase (CRLS1, Q9UJA2)

Metabolites
CDP-DG(i-22:0/a-25:0); Cytidine monophosphate; Cytidine triphosphate; Dihydroxyacetone phosphate; Glycerol 3-phosphate; LysoPA(16:0/0:0); NAD; NADH; Nonadecanoyl-CoA; PG(16:0/16:0); PGP(16:0/19:0)

References
PMID 16678169, PMID 21173190, PMID 22409430, PMID 18238778, PMID 16460752, PMID 24549054, PMID 7772607, PMID 14702039, PMID 17974005